fatty acid elongation -- saturated in Isoalcanivorax pacificus
Subsystem of Alcanivorax-pacificus (paromita98/RECONSTRUCTION-OF-GENOME-SCALE-METABOLIC-MODEL), a genome-scale metabolic model of Isoalcanivorax pacificus. It holds 62 reactions and 9 genes.

1. Dodecanoyl-[acyl-carrier protein]:malonyl-CoA C-acyltransferase(decarboxylating, oxoacyl- and enoyl-reducing) (rxn05324_c0), EC 2.3.1.86
   H+ + NADH + (2E)-Dodecenoyl-[acp] → NAD + Dodecanoyl-ACP  (cytosol)
   Genes: NZ_CP004387_1_1498145_1499656 or NZ_CP004387_1_2188191_2188967 or NZ_CP004387_1_2578796_2577306 or NZ_CP004387_1_4140380_4138749
   KEGG R04724; MetaNetX MNXR109080

2. dodecanoyl-[acyl-carrier-protein]:malonyl-[acyl-carrier-protein] C-acyltransferase (decarboxylating) (rxn05345_c0), EC 2.3.1.86
   H+ + Dodecanoyl-ACP + Malonyl-acyl-carrierprotein- → CO2 + 3-oxotetradecanoyl-acp + ACP  (cytosol)
   Genes: NZ_CP004387_1_1498145_1499656 or NZ_CP004387_1_1880070_1881305 or NZ_CP004387_1_2578796_2577306 or NZ_CP004387_1_2795694_2796902 or NZ_CP004387_1_4140380_4138749
   KEGG R04726; MetaNetX MNXR109082

3. (3R)-3-Hydroxytetradecanoyl-[acyl-carrier-protein]:NADP+ oxidoreductase (rxn05342_c0), EC 2.3.1.86
   NADP + HMA ⇌ H+ + NADPH + 3-oxotetradecanoyl-acp  (cytosol)
   Genes: NZ_CP004387_1_1498145_1499656 or NZ_CP004387_1_1878722_1879459 or NZ_CP004387_1_2578796_2577306 or NZ_CP004387_1_4140380_4138749
   KEGG R04566; MetaNetX MNXR94944

4. (3R)-3-Hydroxybutanoyl-[acyl-carrier-protein] hydro-lyase (rxn05329_c0), EC 4.2.1.59, 4.2.1.58, 4.2.1.60, 4.2.1.61
   (R)-3-Hydroxybutanoyl-[acyl-carrier protein] → H2O + But-2-enoyl-[acyl-carrier protein]  (cytosol)
   Genes: NZ_CP004387_1_2736362_2735931 or NZ_CP004387_1_2795094_2795603
   KEGG R04428; MetaNetX MNXR94886

5. Butyryl-[acyl-carrier protein]:malonyl-CoA C-acyltransferase(decarboxylating, oxoacyl- and enoyl-reducing) (rxn05322_c0), EC 2.3.1.86
   H+ + NADH + But-2-enoyl-[acyl-carrier protein] → NAD + Butyryl-ACP  (cytosol)
   Genes: NZ_CP004387_1_1498145_1499656 or NZ_CP004387_1_2188191_2188967 or NZ_CP004387_1_2578796_2577306 or NZ_CP004387_1_4140380_4138749
   KEGG R04429; MetaNetX MNXR108883

6. butyryl-[acyl-carrier protein]:malonyl-[acyl-carrier-protein] C-acyltransferase (decarboxylating) (rxn05346_c0), EC 2.3.1.86
   H+ + Butyryl-ACP + Malonyl-acyl-carrierprotein- → CO2 + 3-Oxohexanoyl-[acp] + ACP  (cytosol)
   Genes: NZ_CP004387_1_1498145_1499656 or NZ_CP004387_1_1880070_1881305 or NZ_CP004387_1_2578796_2577306 or NZ_CP004387_1_2795694_2796902 or NZ_CP004387_1_4140380_4138749
   KEGG R04952; MetaNetX MNXR109245

7. (3R)-3-Hydroxyhexanoyl-[acyl-carrier-protein]:NADP+ oxidoreductase (rxn05337_c0), EC 2.3.1.86
   NADP + D-3-Hydroxyhexanoyl-[acp] ⇌ H+ + NADPH + 3-Oxohexanoyl-[acp]  (cytosol)
   Genes: NZ_CP004387_1_1498145_1499656 or NZ_CP004387_1_1878722_1879459 or NZ_CP004387_1_2578796_2577306 or NZ_CP004387_1_4140380_4138749
   KEGG R04953; MetaNetX MNXR94952

8. 3-hydroxyacyl-[acyl-carrier-protein] dehydratase (n-C4:0) (rxn07981_c0), EC 4.2.1.59, 4.2.1.58, 4.2.1.60, 4.2.1.61
   (R)-3-Hydroxyacyl-[acyl-carrier protein] ⇌ H2O + But-2-enoyl-[acyl-carrier protein]  (cytosol)
   Genes: NZ_CP004387_1_2736362_2735931 or NZ_CP004387_1_2795094_2795603

9. (3R)-3-Hydroxybutanoyl-[acyl-carrier-protein] hydro-lyase (rxn05330_c0), EC 2.3.1.86
   D-3-Hydroxyhexanoyl-[acp] ⇌ H2O + (2E)-Hexenoyl-[acp]  (cytosol)
   Genes: NZ_CP004387_1_1498145_1499656 or NZ_CP004387_1_2578796_2577306 or NZ_CP004387_1_2736362_2735931 or NZ_CP004387_1_2795094_2795603 or NZ_CP004387_1_4140380_4138749
   KEGG R04954; MetaNetX MNXR94887

10. Hexanoyl-[acyl-carrier protein]:malonyl-CoA C-acyltransferase(decarboxylating, oxoacyl- and enoyl-reducing) (rxn05326_c0), EC 2.3.1.86
   H+ + NADH + (2E)-Hexenoyl-[acp] → NAD + Hexanoyl-ACP  (cytosol)
   Genes: NZ_CP004387_1_1498145_1499656 or NZ_CP004387_1_2188191_2188967 or NZ_CP004387_1_2578796_2577306 or NZ_CP004387_1_4140380_4138749
   KEGG R04955; MetaNetX MNXR109246

11. hexanoyl-[acyl-carrier protein]:malonyl-[acyl-carrier-protein] C-acyltransferase (decarboxylating) (rxn05350_c0), EC 2.3.1.86
   H+ + Hexanoyl-ACP + Malonyl-acyl-carrierprotein- → CO2 + 3-oxooctanoyl-acp + ACP  (cytosol)
   Genes: NZ_CP004387_1_1498145_1499656 or NZ_CP004387_1_1880070_1881305 or NZ_CP004387_1_2578796_2577306 or NZ_CP004387_1_2795694_2796902 or NZ_CP004387_1_4140380_4138749
   KEGG R04957; MetaNetX MNXR109248

12. (3R)-3-Hydroxyoctanoyl-[acyl-carrier-protein]:NADP+ oxidoreductase (rxn05341_c0), EC 2.3.1.86
   NADP + (R)-3-Hydroxyoctanoyl-[acyl-carrier protein] ⇌ H+ + NADPH + 3-oxooctanoyl-acp  (cytosol)
   Genes: NZ_CP004387_1_1498145_1499656 or NZ_CP004387_1_1878722_1879459 or NZ_CP004387_1_2578796_2577306 or NZ_CP004387_1_4140380_4138749
   KEGG R04536; MetaNetX MNXR94953

13. Hexanoyl-[acyl-carrier protein]:oxoacyl- and enoyl-reducing and thioester-hydrolysing) (rxn05357_c0), EC 2.3.1.86, 2.3.1.85
   H+ + NADPH + (2E)-Hexenoyl-[acp] → NADP + Hexanoyl-ACP  (cytosol)
   Genes: NZ_CP004387_1_1498145_1499656 or NZ_CP004387_1_2188191_2188967 or NZ_CP004387_1_2578796_2577306 or NZ_CP004387_1_4140380_4138749
   KEGG R04956; MetaNetX MNXR109247

14. (3R)-3-Hydroxypalmitoyl-[acyl-carrier-protein] hydro-lyase (rxn05332_c0), EC 2.3.1.86
   R-3-hydroxypalmitoyl-acyl-carrierprotein- ⇌ H2O + (2E)-Hexadecenoyl-[acp]  (cytosol)
   Genes: NZ_CP004387_1_1498145_1499656 or NZ_CP004387_1_2578796_2577306 or NZ_CP004387_1_2736362_2735931 or NZ_CP004387_1_2795094_2795603 or NZ_CP004387_1_4140380_4138749
   KEGG R04544; MetaNetX MNXR94881

15. Hexadecanoyl-[acyl-carrier protein]:malonyl-CoA C-acyltransferase(decarboxylating, oxoacyl- and enoyl-reducing) (rxn05328_c0), EC 2.3.1.86
   H+ + NADH + (2E)-Hexadecenoyl-[acp] → NAD + hexadecanoyl-acp  (cytosol)
   Genes: NZ_CP004387_1_1498145_1499656 or NZ_CP004387_1_2188191_2188967 or NZ_CP004387_1_2578796_2577306 or NZ_CP004387_1_4140380_4138749
   KEGG R04969; MetaNetX MNXR109258

16. trans hexadecenoyl-[acp] reductase (rxn08392_c0), EC 1.3.1.9
   H+ + NADH + (2E)-Hexadecenoyl-[acp] → NAD + Palmitoyl-ACP  (cytosol)
   Genes: NZ_CP004387_1_2188191_2188967

17. 3-oxoacyl-[acyl-carrier-protein] synthase (n-C18:0) (rxn08001_c0), EC 2.3.1.179, 2.3.1.41
   H+ + Malonyl-acyl-carrierprotein- + Palmitoyl-ACP → CO2 + ACP + 3-Oxooctadecanoyl-[acyl-carrier protein]  (cytosol)
   Genes: NZ_CP004387_1_1880070_1881305 or NZ_CP004387_1_2795694_2796902

18. 3-oxoacyl-[acyl-carrier-protein] reductase (n-C18:0) (rxn07992_c0), EC 1.1.1.100
   H+ + NADPH + 3-Oxooctadecanoyl-[acyl-carrier protein] ⇌ NADP + R-3-Hydroxyoctadecanoyl-acyl-carrierprotein-  (cytosol)
   Genes: NZ_CP004387_1_1878722_1879459

19. 3-hydroxyacyl-[acyl-carrier-protein] dehydratase (n-C18:0) (rxn07979_c0), EC 4.2.1.59, 4.2.1.58, 4.2.1.60, 4.2.1.61
   R-3-Hydroxyoctadecanoyl-acyl-carrierprotein- → H2O + trans-octadec-2-enoyl-[acyl-carrier protein]  (cytosol)
   Genes: NZ_CP004387_1_2736362_2735931 or NZ_CP004387_1_2795094_2795603
   KEGG R07764; MetaNetX MNXR94883

20. trans hexadecenoyl-[acp] reductase (NADPH, B-specific) (rxn08393_c0), EC 1.3.1.39, 1.3.1.10
   H+ + NADPH + (2E)-Hexadecenoyl-[acp] ⇌ NADP + Palmitoyl-ACP  (cytosol)
   Genes: NZ_CP004387_1_2188191_2188967

21. (3R)-3-Hydroxybutanoyl-[acyl-carrier-protein] hydro-lyase (rxn05334_c0), EC 2.3.1.86
   (R)-3-Hydroxyoctanoyl-[acyl-carrier protein] → H2O + (2E)-Octenoyl-[acp]  (cytosol)
   Genes: NZ_CP004387_1_1498145_1499656 or NZ_CP004387_1_2578796_2577306 or NZ_CP004387_1_2736362_2735931 or NZ_CP004387_1_2795094_2795603 or NZ_CP004387_1_4140380_4138749
   KEGG R04537; MetaNetX MNXR94888

22. Octanoyl-[acyl-carrier protein]:malonyl-CoA C-acyltransferase(decarboxylating, oxoacyl- and enoyl-reducing) (rxn05325_c0), EC 2.3.1.86
   H+ + NADH + (2E)-Octenoyl-[acp] → NAD + Octanoyl-ACP  (cytosol)
   Genes: NZ_CP004387_1_1498145_1499656 or NZ_CP004387_1_2188191_2188967 or NZ_CP004387_1_2578796_2577306 or NZ_CP004387_1_4140380_4138749
   KEGG R04958; MetaNetX MNXR109249

23. Octanoyl-[acyl-carrier protein]:malonyl-[acyl-carrier-protein] C-acyltransferase (decarboxylating) (rxn05343_c0), EC 2.3.1.86
   H+ + Octanoyl-ACP + Malonyl-acyl-carrierprotein- → CO2 + 3-oxodecanoyl-acp + ACP  (cytosol)
   Genes: NZ_CP004387_1_1498145_1499656 or NZ_CP004387_1_1880070_1881305 or NZ_CP004387_1_2578796_2577306 or NZ_CP004387_1_2795694_2796902 or NZ_CP004387_1_4140380_4138749
   KEGG R04960; MetaNetX MNXR109251

24. (3R)-3-Hydroxydecanoyl-[acyl-carrier-protein]:NADP+ oxidoreductase (rxn05338_c0), EC 2.3.1.86
   H+ + NADPH + 3-oxodecanoyl-acp → NADP + (R)-3-Hydroxydecanoyl-[acyl-carrier protein]  (cytosol)
   Genes: NZ_CP004387_1_1498145_1499656 or NZ_CP004387_1_1878722_1879459 or NZ_CP004387_1_2578796_2577306 or NZ_CP004387_1_4140380_4138749
   KEGG R04534; MetaNetX MNXR94941

25. (3R)-3-Hydroxybutanoyl-[acyl-carrier-protein] hydro-lyase (rxn05333_c0), EC 2.3.1.86
   (R)-3-Hydroxydecanoyl-[acyl-carrier protein] ⇌ H2O + (2E)-Decenoyl-[acp]  (cytosol)
   Genes: NZ_CP004387_1_1498145_1499656 or NZ_CP004387_1_2578796_2577306 or NZ_CP004387_1_2736362_2735931 or NZ_CP004387_1_2795094_2795603 or NZ_CP004387_1_4140380_4138749
   KEGG R04535; MetaNetX MNXR94876

26. Decanoyl-[acyl-carrier protein]:malonyl-CoA C-acyltransferase(decarboxylating, oxoacyl- and enoyl-reducing) (rxn05327_c0), EC 2.3.1.86
   H+ + NADH + (2E)-Decenoyl-[acp] → NAD + Decanoyl-ACP  (cytosol)
   Genes: NZ_CP004387_1_1498145_1499656 or NZ_CP004387_1_2188191_2188967 or NZ_CP004387_1_2578796_2577306 or NZ_CP004387_1_4140380_4138749
   KEGG R04961; MetaNetX MNXR109252

27. Decanoyl-[acyl-carrier protein]:malonyl-[acyl-carrier-protein] C-acyltransferase (decarboxylating) (rxn05348_c0), EC 2.3.1.86
   H+ + Decanoyl-ACP + Malonyl-acyl-carrierprotein- → CO2 + 3-oxododecanoyl-acp + ACP  (cytosol)
   Genes: NZ_CP004387_1_1498145_1499656 or NZ_CP004387_1_1880070_1881305 or NZ_CP004387_1_2578796_2577306 or NZ_CP004387_1_2795694_2796902 or NZ_CP004387_1_4140380_4138749
   KEGG R04963; MetaNetX MNXR109254

28. (3R)-3-Hydroxydodecanoyl-[acyl-carrier-protein]:NADP+ oxidoreductase (rxn05340_c0), EC 2.3.1.86
   NADP + D-3-Hydroxydodecanoyl-[acp] ⇌ H+ + NADPH + 3-oxododecanoyl-acp  (cytosol)
   Genes: NZ_CP004387_1_1498145_1499656 or NZ_CP004387_1_1878722_1879459 or NZ_CP004387_1_2578796_2577306 or NZ_CP004387_1_4140380_4138749
   KEGG R04964; MetaNetX MNXR94942

29. Octanoyl-[acyl-carrier protein]:malonyl-CoA C-acyltransferase(decarboxylating, oxoacyl- and enoyl-reducing and thioester-hydrolysing) (rxn05352_c0), EC 2.3.1.86, 2.3.1.85
   H+ + NADPH + (2E)-Octenoyl-[acp] → NADP + Octanoyl-ACP  (cytosol)
   Genes: NZ_CP004387_1_1498145_1499656 or NZ_CP004387_1_2188191_2188967 or NZ_CP004387_1_2578796_2577306 or NZ_CP004387_1_4140380_4138749
   KEGG R04959; MetaNetX MNXR109250

30. (3R)-3-Hydroxypalmitoyl-[acyl-carrier-protein] hydro-lyase (rxn05335_c0), EC 2.3.1.86
   HMA ⇌ H2O + (2E)-Tetradecenoyl-[acp]  (cytosol)
   Genes: NZ_CP004387_1_1498145_1499656 or NZ_CP004387_1_2578796_2577306 or NZ_CP004387_1_2736362_2735931 or NZ_CP004387_1_2795094_2795603 or NZ_CP004387_1_4140380_4138749
   KEGG R04568; MetaNetX MNXR94879

31. Tetradecanoyl-[acyl-carrier protein]:malonyl-CoA C-acyltransferase(decarboxylating, oxoacyl- and enoyl-reducing) (rxn05323_c0), EC 2.3.1.86
   H+ + NADH + (2E)-Tetradecenoyl-[acp] → NAD + Myristoyl-ACP  (cytosol)
   Genes: NZ_CP004387_1_1498145_1499656 or NZ_CP004387_1_2188191_2188967 or NZ_CP004387_1_2578796_2577306 or NZ_CP004387_1_4140380_4138749
   KEGG R04966; MetaNetX MNXR109255

32. Tetradecanoyl-[acyl-carrier protein]:malonyl-[acyl-carrier-protein] C-acyltransferase (decarboxylating) (rxn05344_c0), EC 2.3.1.86
   H+ + Myristoyl-ACP + Malonyl-acyl-carrierprotein- → CO2 + 3-oxohexadecanoyl-acp + ACP  (cytosol)
   Genes: NZ_CP004387_1_1498145_1499656 or NZ_CP004387_1_1880070_1881305 or NZ_CP004387_1_2578796_2577306 or NZ_CP004387_1_2795694_2796902 or NZ_CP004387_1_4140380_4138749
   KEGG R04968; MetaNetX MNXR109257

33. (3R)-3-Hydroxypalmitoyl-[acyl-carrier-protein]:NADP+ oxidoreductase (rxn05336_c0), EC 2.3.1.86
   NADP + R-3-hydroxypalmitoyl-acyl-carrierprotein- ⇌ H+ + NADPH + 3-oxohexadecanoyl-acp  (cytosol)
   Genes: NZ_CP004387_1_1498145_1499656 or NZ_CP004387_1_1878722_1879459 or NZ_CP004387_1_2578796_2577306 or NZ_CP004387_1_4140380_4138749
   KEGG R04543; MetaNetX MNXR94946

34. (3R)-3-Hydroxybutanoyl-[acyl-carrier protein]:NADP+ oxidoreductase (rxn05339_c0), EC 2.3.1.86
   NADP + (R)-3-Hydroxybutanoyl-[acyl-carrier protein] ⇌ H+ + NADPH + Acetoacetyl-ACP  (cytosol)
   Genes: NZ_CP004387_1_1498145_1499656 or NZ_CP004387_1_1878722_1879459 or NZ_CP004387_1_2578796_2577306 or NZ_CP004387_1_4140380_4138749
   KEGG R04533; MetaNetX MNXR94951

35. Dodecanoyl-[acyl-carrier protein]: malonyl-CoA C-acyltransferase(decarboxylating, oxoacyl- and enoyl-reducing and thioester-hydrolysing) (rxn05355_c0), EC 2.3.1.86, 2.3.1.85
   H+ + NADPH + (2E)-Dodecenoyl-[acp] → NADP + Dodecanoyl-ACP  (cytosol)
   Genes: NZ_CP004387_1_1498145_1499656 or NZ_CP004387_1_2188191_2188967 or NZ_CP004387_1_2578796_2577306 or NZ_CP004387_1_4140380_4138749
   KEGG R04725; MetaNetX MNXR109081

36. acyl-[acyl-carrier-protein]:NAD+ oxidoreductase (rxn05994_c0), EC 1.3.1.9
   H+ + NADH + trans-2,3-Dehydroacyl-[acyl-carrier protein] → NAD + Acyl-[acyl-carrier protein]  (cytosol)
   Genes: NZ_CP004387_1_2188191_2188967
   KEGG R01403; MetaNetX MNXR106970

37. Acyl-[acyl-carrier protein]:NADP+ oxidoreductase (A-specific) (rxn05995_c0), EC 1.3.1.39, 1.3.1.10
   H+ + NADPH + trans-2,3-Dehydroacyl-[acyl-carrier protein] → NADP + Acyl-[acyl-carrier protein]  (cytosol)
   Genes: NZ_CP004387_1_2188191_2188967
   KEGG R01404; MetaNetX MNXR106971

38. (3R)-3-Hydroxypalmitoyl-[acyl-carrier protein] hydro-lyase (rxn06698_c0), EC 4.2.1.59, 4.2.1.58, 4.2.1.60, 4.2.1.61
   R-3-hydroxypalmitoyl-acyl-carrierprotein- ⇌ H2O + 2-Hexadecenoyl-[acyl-carrier protein]  (cytosol)
   Genes: NZ_CP004387_1_2736362_2735931 or NZ_CP004387_1_2795094_2795603

39. rxn07579 (rxn07579_c0), EC 1.3.1.9
   H+ + NADH + (2E)-Octadecenoyl-[acp] → NAD + Stearoyl-[acyl-carrier protein]  (cytosol)
   Genes: NZ_CP004387_1_2188191_2188967
   KEGG R07765; MetaNetX MNXR111353

40. 3-oxoacyl-[acyl-carrier-protein] synthase (n-C12:1) (rxn07997_c0), EC 2.3.1.179, 2.3.1.41
   H+ + Malonyl-acyl-carrierprotein- + cis-dec-3-enoyl-[acyl-carrier protein] → CO2 + ACP + 3-oxo-cis-dodec-5-enoyl-[acyl-carrier protein]  (cytosol)
   Genes: NZ_CP004387_1_1880070_1881305 or NZ_CP004387_1_2795694_2796902

41. 3-oxoacyl-[acyl-carrier-protein] reductase (n-C12:1) (rxn07987_c0), EC 1.1.1.100
   H+ + NADPH + 3-oxo-cis-dodec-5-enoyl-[acyl-carrier protein] ⇌ NADP + (R)-3-hydroxy-cis-dodec-5-enoyl-[acyl-carrier protein]  (cytosol)
   Genes: NZ_CP004387_1_1878722_1879459

42. 3-hydroxyacyl-[acyl-carrier-protein] dehydratase (n-C12:1) (rxn07976_c0), EC 4.2.1.59, 4.2.1.58, 4.2.1.60, 4.2.1.61
   (R)-3-hydroxy-cis-dodec-5-enoyl-[acyl-carrier protein] → H2O + trans-3-cis-5-dodecenoyl-[acyl-carrier protein]  (cytosol)
   Genes: NZ_CP004387_1_2736362_2735931 or NZ_CP004387_1_2795094_2795603

43. enoyl-[acyl-carrier-protein] reductase (NADH) (n-C12:1) (rxn08386_c0), EC 1.3.1.9
   H+ + NADH + trans-3-cis-5-dodecenoyl-[acyl-carrier protein] ⇌ NAD + cis-dodec-5-enoyl-[acyl-carrier protein]  (cytosol)
   Genes: NZ_CP004387_1_2188191_2188967

44. 3-oxoacyl-[acyl-carrier-protein] synthase (n-C14:1) (rxn07998_c0), EC 2.3.1.179, 2.3.1.41
   H+ + Malonyl-acyl-carrierprotein- + cis-dodec-5-enoyl-[acyl-carrier protein] → CO2 + ACP + 3-oxo-cis-myristol-7-eoyl-[acyl-carrier protein]  (cytosol)
   Genes: NZ_CP004387_1_1880070_1881305 or NZ_CP004387_1_2795694_2796902

45. 3-oxoacyl-[acyl-carrier-protein] reductase (n-C14:1) (rxn07989_c0), EC 1.1.1.100
   H+ + NADPH + 3-oxo-cis-myristol-7-eoyl-[acyl-carrier protein] ⇌ NADP + (R)-3-hydroxy-cis-myristol-7-eoyl-[acyl-carrier protein]  (cytosol)
   Genes: NZ_CP004387_1_1878722_1879459

46. 3-hydroxyacyl-[acyl-carrier-protein] dehydratase (n-C14:1) (rxn07977_c0), EC 4.2.1.59, 4.2.1.58, 4.2.1.60, 4.2.1.61
   (R)-3-hydroxy-cis-myristol-7-eoyl-[acyl-carrier protein] → H2O + trans-3-cis-7-myristoleoyl-[acyl-carrier protein]  (cytosol)
   Genes: NZ_CP004387_1_2736362_2735931 or NZ_CP004387_1_2795094_2795603

47. enoyl-[acyl-carrier-protein] reductase (NADH) (n-C14:1) (rxn08390_c0), EC 1.3.1.9
   H+ + NADH + trans-3-cis-7-myristoleoyl-[acyl-carrier protein] ⇌ NAD + Tetradecenoyl-ACP  (cytosol)
   Genes: NZ_CP004387_1_2188191_2188967

48. 3-oxoacyl-[acyl-carrier-protein] synthase (n-C16:1) (rxn08000_c0), EC 2.3.1.179, 2.3.1.41
   H+ + Malonyl-acyl-carrierprotein- + Tetradecenoyl-ACP → CO2 + ACP + 3-oxo-cis-palm-9-eoyl-[acyl-carrier protein]  (cytosol)
   Genes: NZ_CP004387_1_1880070_1881305 or NZ_CP004387_1_2795694_2796902

49. 3-oxoacyl-[acyl-carrier-protein] reductase (n-C16:1) (rxn07991_c0), EC 1.1.1.100
   H+ + NADPH + 3-oxo-cis-palm-9-eoyl-[acyl-carrier protein] ⇌ NADP + (R)-3-hydroxy-cis-palm-9-eoyl-[acyl-carrier protein]  (cytosol)
   Genes: NZ_CP004387_1_1878722_1879459

50. 3-hydroxyacyl-[acyl-carrier-protein] dehydratase (n-C16:1) (rxn07978_c0), EC 4.2.1.59, 4.2.1.58, 4.2.1.60, 4.2.1.61
   (R)-3-hydroxy-cis-palm-9-eoyl-[acyl-carrier protein] → H2O + trans-3-cis-9-palmitoleoyl-[acyl-carrier protein]  (cytosol)
   Genes: NZ_CP004387_1_2736362_2735931 or NZ_CP004387_1_2795094_2795603

51. enoyl-[acyl-carrier-protein] reductase (NADH) (n-C16:1) (rxn08394_c0), EC 1.3.1.9
   H+ + NADH + trans-3-cis-9-palmitoleoyl-[acyl-carrier protein] ⇌ NAD + Hexadecenoyl-ACP  (cytosol)
   Genes: NZ_CP004387_1_2188191_2188967

52. 3-oxoacyl-[acyl-carrier-protein] synthase (n-C18:1) (rxn08002_c0), EC 2.3.1.179, 2.3.1.41
   H+ + Malonyl-acyl-carrierprotein- + Hexadecenoyl-ACP → CO2 + ACP + 3-oxo-cis-vacc-11-enoyl-[acyl-carrier protein]  (cytosol)
   Genes: NZ_CP004387_1_1880070_1881305 or NZ_CP004387_1_2795694_2796902

53. 3-oxoacyl-[acyl-carrier-protein] reductase (n-C18:1) (rxn07993_c0), EC 1.1.1.100
   H+ + NADPH + 3-oxo-cis-vacc-11-enoyl-[acyl-carrier protein] ⇌ NADP + (R)-3-hydroxy-cis-vacc-11-enoyl-[acyl-carrier protein]  (cytosol)
   Genes: NZ_CP004387_1_1878722_1879459

54. 3-hydroxyacyl-[acyl-carrier-protein] dehydratase (n-C18:1) (rxn07980_c0), EC 4.2.1.59, 4.2.1.58, 4.2.1.60, 4.2.1.61
   (R)-3-hydroxy-cis-vacc-11-enoyl-[acyl-carrier protein] → H2O + trans-3-cis-11-vacceoyl-[acyl-carrier protein]  (cytosol)
   Genes: NZ_CP004387_1_2736362_2735931 or NZ_CP004387_1_2795094_2795603

55. enoyl-[acyl-carrier-protein] reductase (NADH) (n-C18:1) (rxn08398_c0), EC 1.3.1.9
   H+ + NADH + trans-3-cis-11-vacceoyl-[acyl-carrier protein] ⇌ NAD + Octadecenoyl-ACP  (cytosol)
   Genes: NZ_CP004387_1_2188191_2188967

56. b-ketoacyl synthetase (Iso-C14:0) (rxn13667_c0), EC 2.3.1.179, 2.3.1.41
   12 H+ + 8 NADPH + 4 Malonyl-acyl-carrierprotein- + Iso-C6:0 ACP → 4 H2O + 4 CO2 + 8 NADP + 4 ACP + Iso-C14:0 ACP  (cytosol)
   Genes: NZ_CP004387_1_1880070_1881305 or NZ_CP004387_1_2795694_2796902

57. b-ketoacyl synthetase (Iso-C15:0) (rxn13668_c0), EC 2.3.1.179, 2.3.1.41
   12 H+ + 8 NADPH + 4 Malonyl-acyl-carrierprotein- + Iso-C7:0 ACP → 4 H2O + 4 CO2 + 8 NADP + 4 ACP + iso-C15:0 ACP  (cytosol)
   Genes: NZ_CP004387_1_1880070_1881305 or NZ_CP004387_1_2795694_2796902

58. b-ketoacyl synthetase (C15:0) (rxn13669_c0), EC 2.3.1.179, 2.3.1.41
   15 H+ + 10 NADPH + 5 Malonyl-acyl-carrierprotein- + Fatty Acid (n-C5:0 ACP) → 5 H2O + 5 CO2 + 10 NADP + 5 ACP + pentadecanoyl-ACP (n-C15:0ACP)  (cytosol)
   Genes: NZ_CP004387_1_1880070_1881305 or NZ_CP004387_1_2795694_2796902

59. b-ketoacyl synthetase (Iso-C16:0) (rxn13671_c0), EC 2.3.1.179, 2.3.1.41
   15 H+ + 10 NADPH + 5 Malonyl-acyl-carrierprotein- + Iso-C6:0 ACP → 5 H2O + 5 CO2 + 10 NADP + 5 ACP + Iso-C16:0 ACP  (cytosol)
   Genes: NZ_CP004387_1_1880070_1881305 or NZ_CP004387_1_2795694_2796902

60. b-ketoacyl synthetase (C17:0) (rxn13673_c0), EC 2.3.1.179, 2.3.1.41
   18 H+ + 12 NADPH + 6 Malonyl-acyl-carrierprotein- + Fatty Acid (n-C5:0 ACP) → 6 H2O + 6 CO2 + 12 NADP + 6 ACP + heptadecanoyl-ACP (n-C17:0ACP)  (cytosol)
   Genes: NZ_CP004387_1_1880070_1881305 or NZ_CP004387_1_2795694_2796902

61. MALONYL-ACPDECARBOX-RXN (rxn27984_c0), EC 2.3.1.179, 2.3.1.41
   H+ + Malonyl-acyl-carrierprotein- → CO2 + Acetyl-ACP  (cytosol)
   Genes: NZ_CP004387_1_1880070_1881305 or NZ_CP004387_1_2795694_2796902

62. Acyl-[acyl-carrier-protein]:malonyl-[acyl-carrier-protein] C-acyltransferase (decarboxylating) (rxn05347_c0), EC 2.3.1.86
   H+ + Malonyl-acyl-carrierprotein- + Acetyl-ACP → CO2 + Acetoacetyl-ACP + ACP  (cytosol)
   Genes: NZ_CP004387_1_1498145_1499656 or NZ_CP004387_1_1880070_1881305 or NZ_CP004387_1_2578796_2577306 or NZ_CP004387_1_2795694_2796902 or NZ_CP004387_1_4140380_4138749
   KEGG R04355; MetaNetX MNXR100912